KBase model GCF_000789395.1: Propanoate metabolism
Organism: Clostridium baratii str. Sullivan
5 reactions and 10 genes.
The model file names no subsystems; reactions are grouped by the subsystem or pathway that their identifiers have in BiGG, VMH, KEGG or MetaCyc, so a group may be only a fragment of its pathway.

1. Propane-1,2-diol hydro-lyase (rxn01709_c0), EC 4.2.1.28
   1,2-Propanediol => H2O + Propanal  (cytosol)
   Genes: U729_RS00465 or U729_RS00455 or U729_RS00460
   KEGG R02376

2. propanoyl-CoA:formate C-propanoyltransferase (rxn04794_c0), EC 2.3.1.-, 2.3.1.54
   CoA + 2-Oxobutyrate <=> Formate + Propionyl-CoA  (cytosol)
   Genes: U729_RS04005 and U729_RS09990 and U729_RS11795
   KEGG R06987

3. propanoyl-CoA:phosphate propanoyltransferase (rxn00670_c0), EC 2.3.1.-, 2.3.1.222, 2.3.1.8
   Phosphate + Propionyl-CoA <=> CoA + Propionyl phosphate  (cytosol)
   Genes: U729_RS13840
   KEGG R00921

4. ATP:propanoate phosphotransferase (rxn00985_c0), EC 2.7.2.1, 2.7.2.15
   ATP + Propionate <=> ADP + Propionyl phosphate  (cytosol)
   Genes: U729_RS13835 and U729_RS01285
   KEGG R01353

5. Propane-1,2-diol:NAD+ oxidoreductase (rxn01615_c0), EC 1.1.1.77
   NAD + 1,2-Propanediol <=> NADH + H+ + L-Lactaldehyde  (cytosol)
   Genes: U729_RS01440
   KEGG R02257

Genes: U729_RS00465, U729_RS00455, U729_RS00460, U729_RS04005, U729_RS09990, U729_RS11795, U729_RS13840, U729_RS01440, U729_RS13835, U729_RS01285